One subsystem of Lactobacillus similis DSM 23365 = JCM 2765 (Tjmoutinho/Lactobacillus), a genome-scale metabolic model of Secundilactobacillus similis DSM 23365 = JCM 2765: 4 reactions and 3 genes.
The model file names no subsystems; reactions are grouped by the subsystem or pathway that their identifiers have in BiGG, VMH, KEGG or MetaCyc, so a group may be only a fragment of its pathway.

reaction | equation | compartment | EC | gene rule | PMID
rxn04779 | H2O + H+ + Cyromazine <=> NH3 + N-Cyclopropylammeline | cytosol | 3.5.4.- | 1423804_._4_._peg_._2457 | -
rxn04780 | H2O + H+ + N-Cyclopropylammeline <=> NH3 + N-Cyclopropylammelide | cytosol | 3.5.4.- | 1423804_._4_._peg_._2457 | -
rxn04781 | H2O + H+ + N-Cyclopropylammelide <=> Cyanuric acid + Cyclopropylamine | cytosol | 3.5.4.- | 1423804_._4_._peg_._2457 | -
biuret amidohydrolase | H2O + Biuret <=> NH3 + Allophanate | cytosol | 3.5.1.84 | 1423804_._4_._peg_._1021 or 1423804_._4_._peg_._2441 | -

Subsystem: Atrazine degradation